consensus_com (YunliEricHsieh/IMIC): Transport (part 16 of 47)
Organism: an organism or community that the file does not name
9948 reactions and 4651 genes.
The model file names no subsystems; reactions are grouped by the subsystem or pathway that their identifiers have in BiGG, VMH, KEGG or MetaCyc, so a group may be only a fragment of its pathway.

3168. MNXR95692_e6
   L-Alanine [extracellular space] + Sodium [extracellular space] => MNXM27 [cytosol_6] + MNXM1105732 [cytosol_6]
   Genes: HLX48_RS07185 or HLX48_RS08340 or HLX48_RS09845 or HLX48_RS14795

3169. MNXR95703_e5
   L-Alanine [extracellular space] + MNXM3 [cytosol_5] + H2O [cytosol_5] => MNXM1 [cytosol_5] + MNXM9 [cytosol_5] + MNXM40333 [cytosol_5] + MNXM1105732 [cytosol_5]
   Genes: HLX47_RS04110

3170. MNXR151244_e5
   H+ [extracellular space] + L-Alanine [extracellular space] => MNXM1 [cytosol_5] + MNXM1105732 [cytosol_5]
   Genes: HLX47_RS04270

3171. MNXR95692_e5
   L-Alanine [extracellular space] + Sodium [extracellular space] => MNXM27 [cytosol_5] + MNXM1105732 [cytosol_5]
   Genes: HLX47_RS01935 or HLX47_RS05545 or HLX47_RS07750 or HLX47_RS07665 or HLX47_RS10455 or HLX47_RS10960

3172. MNXR95703_e8
   L-Alanine [extracellular space] + H2O [cytosol_8] + MNXM3 [cytosol_8] => MNXM1 [cytosol_8] + MNXM9 [cytosol_8] + MNXM40333 [cytosol_8] + MNXM1105732 [cytosol_8]
   Genes: HLX50_14025 or HLX50_16305

3173. MNXR126356_c8_r
   MNXM1 [cytosol_8] + MNXM461 [cytosol_8] => H+ [extracellular space] + L-Arabinose-e0 [extracellular space]
   Genes: HLX50_12750 or HLX50_12775

3174. MNXR126356_c5
   H+ [extracellular space] + L-Arabinose-e0 [extracellular space] => MNXM1 [cytosol_5] + MNXM461 [cytosol_5]
   Genes: HLX47_RS04990 or HLX47_RS05335 or HLX47_RS06200 or HLX47_RS08990 or HLX47_RS13250

3175. MNXR126355_c5
   H+ [extracellular space] + MNXM461 [cytosol_5] => L-Arabinose-e0 [extracellular space] + MNXM1 [cytosol_5]
   Genes: HLX47_RS04990 or HLX47_RS05335 or HLX47_RS06200 or HLX47_RS08990 or HLX47_RS13250

3176. MNXR126447_c8
   L-Arabinose-e0 [extracellular space] + H2O [cytosol_8] + MNXM3 [cytosol_8] => MNXM1 [cytosol_8] + MNXM9 [cytosol_8] + MNXM40333 [cytosol_8] + MNXM461 [cytosol_8]
   Genes: HLX50_08245

3177. MNXR99713_c8_r
   2 MNXM1 [cytosol_8] + MNXM737340 [cytosol_8] => 2 H+ [extracellular space] + Fumarate [extracellular space]
   Genes: HLX50_07335 or HLX50_19340 or HLX50_21430 or HLX50_21555

3178. MNXR99713_c9
   2 H+ [extracellular space] + Fumarate [extracellular space] => 2 MNXM1 [cytosol_9] + MNXM737340 [cytosol_9]
   Genes: HLX52_01025

3179. MNXR137660_c9
   methymenaquinol 7-e0 [extracellular space] + MNXM737340 [cytosol_9] => methylmenaquinone 7-e0 [extracellular space] + MNXM25 [cytosol_9]
   Genes: HLX52_01080 or HLX52_03020 or HLX52_05420 or HLX52_05720 or HLX52_06990 or HLX52_07170 or HLX52_07535 or HLX52_07570 or HLX52_07575 or HLX52_08085 or HLX52_09240 or HLX52_11545 or HLX52_11890 or HLX52_12145 or HLX52_12560 or HLX52_12600 or HLX52_13680 or HLX52_14140

3180. MNXR153631_e6
   Fumarate [extracellular space] => MNXM737340 [cytosol_6]
   Genes: HLX48_RS04690

3181. MNXR137659_c6
   mql7-e0 [extracellular space] + MNXM737340 [cytosol_6] => Menaquinone 7-e0 [extracellular space] + MNXM25 [cytosol_6]
   Genes: HLX48_RS02875 or HLX48_RS09075 or HLX48_RS09070 and HLX48_RS05945

3182. MNXR137659_c14_r
   Menaquinone 7-e0 [extracellular space] + MNXM25 [cytosol_14] => mql7-e0 [extracellular space] + MNXM737340 [cytosol_14]
   Genes: HLV39_RS04195 or HLV39_RS04190 or HLV39_RS08760 and HLV39_RS13695

3183. MNXR99714_c14
   H+ [extracellular space] + MNXM737340 [cytosol_14] => Fumarate [extracellular space] + MNXM1 [cytosol_14]
   Genes: HLV39_RS00770 or HLV39_RS03375 or HLV39_RS08355 or HLV39_RS10470 or HLV39_RS12730

3184. MNXR101508_c14
   Magnesium [extracellular space] + 2 MNXM1 [cytosol_14] => 2 H+ [extracellular space] + MNXM653 [cytosol_14]
   Genes: HLV39_RS13600

3185. MNXR101508_c14_r
   2 H+ [extracellular space] + MNXM653 [cytosol_14] => Magnesium [extracellular space] + 2 MNXM1 [cytosol_14]
   Genes: HLV39_RS13600

3186. MNXR137678_c14
   5 MNXM1 [cytosol_14] + MNXM10 [cytosol_14] + MNXM1755 [cytosol_14] => 4 H+ [extracellular space] + MNXM8 [cytosol_14] + MNXM1843 [cytosol_14]
   Genes: HLV39_RS05075 and HLV39_RS06865 and HLV39_RS06875 or HLV39_RS08900 or HLV39_RS08860 or HLV39_RS08865 and HLV39_RS08890 and HLV39_RS08895 or HLV39_RS11030 and HLV39_RS08905 and HLV39_RS08910 and HLV39_RS08855 and HLV39_RS08885 and HLV39_RS11025

3187. MNXR137678_c14_r
   4 H+ [extracellular space] + MNXM8 [cytosol_14] + MNXM1843 [cytosol_14] => 5 MNXM1 [cytosol_14] + MNXM10 [cytosol_14] + MNXM1755 [cytosol_14]
   Genes: HLV39_RS05075 and HLV39_RS06865 and HLV39_RS06875 or HLV39_RS08900 or HLV39_RS08860 or HLV39_RS08865 and HLV39_RS08890 and HLV39_RS08895 or HLV39_RS11030 and HLV39_RS08905 and HLV39_RS08910 and HLV39_RS08855 and HLV39_RS08885 and HLV39_RS11025

3188. MNXR104805_e14
   2 H+ [extracellular space] + MNXM5 [cytosol_14] + MNXM10 [cytosol_14] => 2 MNXM1 [cytosol_14] + MNXM738702 [cytosol_14] + MNXM8 [cytosol_14]
   Genes: HLV39_RS09060 or (HLV39_RS01905 and HLV39_RS01910)

3189. MNXR137699_c14
   MNXM1 [cytosol_14] + 2 MNXM27 [cytosol_14] + MNXM10 [cytosol_14] + MNXM232 [cytosol_14] => 2 Sodium [extracellular space] + MNXM8 [cytosol_14] + MNXM191 [cytosol_14]
   Genes: HLV39_RS00710 or HLV39_RS00805 or HLV39_RS02220 or HLV39_RS02500 or HLV39_RS03490 or HLV39_RS05875 or HLV39_RS06445 or HLV39_RS06875 or HLV39_RS08355 or HLV39_RS08020 or HLV39_RS09860 or HLV39_RS10805 or HLV39_RS10820 or HLV39_RS11045 or HLV39_RS10440 or HLV39_RS12165

3190. MNXR104974_e14
   MNXM1871 [extracellular space] + MNXM191 [cytosol_14] => Thiosulfate [extracellular space] + Sulfite [extracellular space] + 4 MNXM1 [cytosol_14] + MNXM232 [cytosol_14]
   Genes: HLV39_RS04880 and HLV39_RS04885 and HLV39_RS04890

3191. MNXR104960_e8
   2 H+ [extracellular space] + Thiosulfate [extracellular space] + MNXM223 [cytosol_8] => Hydrogen sulfide [extracellular space] + Sulfite [extracellular space] + 2 MNXM1 [cytosol_8] + MNXM509 [cytosol_8]
   Genes: HLX50_21350

3192. MNXR144945_c8_r
   MNXM1 [cytosol_8] + MNXM1108176 [cytosol_8] => H+ [extracellular space] + Galactose-e0 [extracellular space]
   Genes: HLX50_12750

3193. MNXR144941_c8
   Galactose-e0 [extracellular space] + H2O [cytosol_8] + MNXM3 [cytosol_8] => MNXM1 [cytosol_8] + MNXM9 [cytosol_8] + MNXM40333 [cytosol_8] + MNXM1108176 [cytosol_8]
   Genes: HLX50_08245

3194. MNXR100209_c8_r
   MNXM1 [cytosol_8] + MNXM341 [cytosol_8] => H+ [extracellular space] + D-Gluconate [extracellular space]
   Genes: HLX50_12750

3195. MNXR100209_c8
   H+ [extracellular space] + D-Gluconate [extracellular space] => MNXM1 [cytosol_8] + MNXM341 [cytosol_8]
   Genes: HLX50_12750

3196. MNXR100368_c8_r
   MNXM1 [cytosol_8] + MNXM29 [cytosol_8] => H+ [extracellular space] + Glycine [extracellular space]
   Genes: HLX50_02960 or HLX50_04960 or HLX50_10990

3197. MNXR100367_e6
   Glycine [extracellular space] + MNXM3 [cytosol_6] + H2O [cytosol_6] => MNXM1 [cytosol_6] + MNXM40333 [cytosol_6] + MNXM9 [cytosol_6] + MNXM29 [cytosol_6]
   Genes: HLX48_RS02595 or HLX48_RS05260 or HLX48_RS06195

3198. MNXR100351_e6
   Sodium [extracellular space] + Glycine [extracellular space] => MNXM27 [cytosol_6] + MNXM29 [cytosol_6]
   Genes: HLX48_RS08340

3199. MNXR100368_c6
   H+ [extracellular space] + Glycine [extracellular space] => MNXM1 [cytosol_6] + MNXM29 [cytosol_6]
   Genes: HLX48_RS00960 or HLX48_RS03370 or HLX48_RS07185 or HLX48_RS12620 or HLX48_RS14795

3200. MNXR100367_e5
   Glycine [extracellular space] + MNXM3 [cytosol_5] + H2O [cytosol_5] => MNXM1 [cytosol_5] + MNXM9 [cytosol_5] + MNXM40333 [cytosol_5] + MNXM29 [cytosol_5]
   Genes: HLX47_RS04110

3201. MNXR100368_e5
   H+ [extracellular space] + Glycine [extracellular space] => MNXM1 [cytosol_5] + MNXM29 [cytosol_5]
   Genes: HLX47_RS04270

3202. MNXR100351_e5
   Sodium [extracellular space] + Glycine [extracellular space] => MNXM27 [cytosol_5] + MNXM29 [cytosol_5]
   Genes: HLX47_RS07750

3203. MNXR100367_e8
   Glycine [extracellular space] + H2O [cytosol_8] + MNXM3 [cytosol_8] => MNXM1 [cytosol_8] + MNXM9 [cytosol_8] + MNXM40333 [cytosol_8] + MNXM29 [cytosol_8]
   Genes: HLX50_16305

3204. MNXR101372_c8_r
   2 MNXM1 [cytosol_8] + MNXM1107192 [cytosol_8] => 2 H+ [extracellular space] + L-Malate [extracellular space]
   Genes: HLX50_07335 or HLX50_12670 or HLX50_21430

3205. MNXR101368_e8
   L-Malate [extracellular space] + Sodium [extracellular space] => MNXM27 [cytosol_8] + MNXM1107192 [cytosol_8]
   Genes: HLX50_07335

3206. MNXR101373_e8
   H+ [extracellular space] + MNXM1107192 [cytosol_8] => L-Malate [extracellular space] + MNXM1 [cytosol_8]
   Genes: HLX50_12670

3207. MNXR101372_c8
   2 H+ [extracellular space] + L-Malate [extracellular space] => 2 MNXM1 [cytosol_8] + MNXM1107192 [cytosol_8]
   Genes: HLX50_07335 or HLX50_12670 or HLX50_21430

3208. MNXR188371_c8_r
   MNXM1 [cytosol_8] + MNXM1105842 [cytosol_8] => H+ [extracellular space] + D-Mannose [extracellular space]
   Genes: HLX50_12750

3209. MNXR188369_c5
   D-Mannose [extracellular space] + MNXM3 [cytosol_5] + H2O [cytosol_5] => MNXM1 [cytosol_5] + MNXM9 [cytosol_5] + MNXM40333 [cytosol_5] + MNXM1105842 [cytosol_5]
   Genes: HLX47_RS10545 or HLX47_RS12810

3210. MNXR145538_e8
   D-Mannose [extracellular space] + MNXM73 [cytosol_8] => MNXM23 [cytosol_8] + MNXM1105857 [cytosol_8]
   Genes: HLX50_22460 or (HLX50_03870 and HLX50_22460)

3211. MNXR188371_c8
   H+ [extracellular space] + D-Mannose [extracellular space] => MNXM1 [cytosol_8] + MNXM1105842 [cytosol_8]
   Genes: HLX50_12750

3212. MNXR102224_c8_r
   MNXM1 [cytosol_8] + MNXM741175 [cytosol_8] => H+ [extracellular space] + Ornithine [extracellular space]
   Genes: HLX50_19340

3213. MNXR102224_c8
   H+ [extracellular space] + Ornithine [extracellular space] => MNXM1 [cytosol_8] + MNXM741175 [cytosol_8]
   Genes: HLX50_19340

3214. MNXR146309_c8_r
   MNXM1 [cytosol_8] + MNXM733623 [cytosol_8] => H+ [extracellular space] + L-Rhamnose-e0 [extracellular space]
   Genes: HLX50_04295

3215. MNXR146309_c8
   H+ [extracellular space] + L-Rhamnose-e0 [extracellular space] => MNXM1 [cytosol_8] + MNXM733623 [cytosol_8]
   Genes: HLX50_04295

3216. MNXR104622_c8_r
   2 MNXM1 [cytosol_8] + MNXM25 [cytosol_8] => 2 H+ [extracellular space] + Succinate [extracellular space]
   Genes: HLX50_07335 or HLX50_19340 or HLX50_21430 or HLX50_21555

3217. MNXR104622_c5
   2 H+ [extracellular space] + Succinate [extracellular space] => 2 MNXM1 [cytosol_5] + MNXM25 [cytosol_5]
   Genes: HLX47_RS01530 or HLX47_RS04670 or HLX47_RS06120 or HLX47_RS06145 or HLX47_RS09295 or HLX47_RS11690

3218. MNXR104623_c5
   H+ [extracellular space] + MNXM25 [cytosol_5] => Succinate [extracellular space] + MNXM1 [cytosol_5]
   Genes: HLX47_RS01530 or HLX47_RS04670 or HLX47_RS06120 or HLX47_RS06145 or HLX47_RS09295 or HLX47_RS11690

3219. MNXR104618_c5
   Succinate [extracellular space] + MNXM3 [cytosol_5] + H2O [cytosol_5] => MNXM1 [cytosol_5] + MNXM9 [cytosol_5] + MNXM25 [cytosol_5] + MNXM40333 [cytosol_5]
   Genes: HLX47_RS09860

3220. MNXR158887_e8
   Succinate [extracellular space] + Sodium [extracellular space] => MNXM27 [cytosol_8] + MNXM25 [cytosol_8]
   Genes: HLX50_07335

3221. MNXR104623_c8
   H+ [extracellular space] + MNXM25 [cytosol_8] => Succinate [extracellular space] + MNXM1 [cytosol_8]
   Genes: HLX50_07335 or HLX50_19340 or HLX50_21430 or HLX50_21555

3222. MNXR105271_c8_r
   MNXM1 [cytosol_8] + MNXM169454 [cytosol_8] => H+ [extracellular space] + D-Xylose [extracellular space]
   Genes: HLX50_12750 or HLX50_12775

3223. D-xylose transport via ABC system
   ATP [c 13] + H2O [c 13] + D-Xylose [extracellular space] => H+ [c 13] + D-Xylose [c 13] + ADP [c 13] + Phosphate [c 13]
   Genes: HLV40_RS01060 or HLV40_RS11630

3224. D-xylose transport in via proton symport
   H+ [extracellular space] + D-Xylose [extracellular space] => H+ [c 13] + D-Xylose [c 13]
   Genes: HLV40_RS04370

3225. MNXR105268_e1
   D-Xylose [extracellular space] + H2O [cytosol_1] + MNXM3 [cytosol_1] => MNXM1 [cytosol_1] + MNXM40333 [cytosol_1] + MNXM9 [cytosol_1] + MNXM169454 [cytosol_1]
   Genes: HLX43_06585

3226. MNXR105270_e1_r
   MNXM169454 [cytosol_1] => D-Xylose [extracellular space]
   Genes: HLX43_04765 or HLX43_13245

3227. MNXR105270_e1
   D-Xylose [extracellular space] => MNXM169454 [cytosol_1]
   Genes: HLX43_05430

3228. MNXR105271_e1
   H+ [extracellular space] + D-Xylose [extracellular space] => MNXM1 [cytosol_1] + MNXM169454 [cytosol_1]
   Genes: HLX43_01480 or HLX43_14510

3229. MNXR105268_e10
   D-Xylose [extracellular space] + H2O [cytosol_10] + MNXM3 [cytosol_10] => MNXM1 [cytosol_10] + MNXM40333 [cytosol_10] + MNXM9 [cytosol_10] + MNXM169454 [cytosol_10]
   Genes: HLX51_08565 or (HLX51_13735 and HLX51_13740)

3230. MNXR105270_e10_r
   MNXM169454 [cytosol_10] => D-Xylose [extracellular space]

3231. MNXR105270_e10
   D-Xylose [extracellular space] => MNXM169454 [cytosol_10]

3232. MNXR105268_e7
   D-Xylose [extracellular space] + H2O [cytosol_7] + MNXM3 [cytosol_7] => MNXM1 [cytosol_7] + MNXM9 [cytosol_7] + MNXM40333 [cytosol_7] + MNXM169454 [cytosol_7]
   Genes: HLX49_RS13785 or (HLX49_RS00315 and HLX49_RS12570 and HLX49_RS14715)

3233. MNXR105270_e7_r
   MNXM169454 [cytosol_7] => D-Xylose [extracellular space]
   Genes: HLX49_RS08830

3234. MNXR105270_e7
   D-Xylose [extracellular space] => MNXM169454 [cytosol_7]
   Genes: HLX49_RS08830

3235. MNXR105271_e7
   H+ [extracellular space] + D-Xylose [extracellular space] => MNXM1 [cytosol_7] + MNXM169454 [cytosol_7]
   Genes: HLX49_RS00260

3236. MNXR105268_e2
   D-Xylose [extracellular space] + H2O [cytosol_2] + MNXM3 [cytosol_2] => MNXM1 [cytosol_2] + MNXM40333 [cytosol_2] + MNXM9 [cytosol_2] + MNXM169454 [cytosol_2]
   Genes: (HLX44_RS03775 and HLX44_RS03770) or (HLX44_RS04905 and HLX44_RS18630)

3237. MNXR105271_e2
   H+ [extracellular space] + D-Xylose [extracellular space] => MNXM1 [cytosol_2] + MNXM169454 [cytosol_2]
   Genes: HLX44_RS09885 or HLX44_RS11335 or HLX44_RS23015

3238. MNXR105270_e9
   D-Xylose [extracellular space] => MNXM169454 [cytosol_9]

3239. MNXR105270_e9_r
   MNXM169454 [cytosol_9] => D-Xylose [extracellular space]
   Genes: HLX52_01560

3240. MNXR105271_e9
   H+ [extracellular space] + D-Xylose [extracellular space] => MNXM1 [cytosol_9] + MNXM169454 [cytosol_9]
   Genes: HLX52_00240 or HLX52_12745

3241. MNXR105268_e6
   D-Xylose [extracellular space] + MNXM3 [cytosol_6] + H2O [cytosol_6] => MNXM1 [cytosol_6] + MNXM40333 [cytosol_6] + MNXM9 [cytosol_6] + MNXM169454 [cytosol_6]
   Genes: HLX48_RS07515

3242. MNXR105271_e6
   H+ [extracellular space] + D-Xylose [extracellular space] => MNXM1 [cytosol_6] + MNXM169454 [cytosol_6]
   Genes: HLX48_RS14025

3243. MNXR105270_e5
   D-Xylose [extracellular space] => MNXM169454 [cytosol_5]
   Genes: HLX47_RS05375

3244. MNXR105270_e5_r
   MNXM169454 [cytosol_5] => D-Xylose [extracellular space]
   Genes: HLX47_RS05375

3245. MNXR105271_e5
   H+ [extracellular space] + D-Xylose [extracellular space] => MNXM1 [cytosol_5] + MNXM169454 [cytosol_5]
   Genes: HLX47_RS04570

3246. MNXR105268_c5
   D-Xylose [extracellular space] + MNXM3 [cytosol_5] + H2O [cytosol_5] => MNXM1 [cytosol_5] + MNXM9 [cytosol_5] + MNXM40333 [cytosol_5] + MNXM169454 [cytosol_5]
   Genes: HLX47_RS01965 or HLX47_RS12810

3247. MNXR105268_c8
   D-Xylose [extracellular space] + H2O [cytosol_8] + MNXM3 [cytosol_8] => MNXM1 [cytosol_8] + MNXM9 [cytosol_8] + MNXM40333 [cytosol_8] + MNXM169454 [cytosol_8]
   Genes: HLX50_06925 or HLX50_08245

3248. MNXR136479_c8_r
   MNXM1 [cytosol_8] + MNXM1106181 [cytosol_8] => H+ [extracellular space] + D-Galacturonate-e0 [extracellular space]
   Genes: HLX50_12750

3249. MNXR136479_c8
   H+ [extracellular space] + D-Galacturonate-e0 [extracellular space] => MNXM1 [cytosol_8] + MNXM1106181 [cytosol_8]
   Genes: HLX50_12750

3250. MNXR189026_c8_r
   MNXM1 [cytosol_8] + MNXM1103769 [cytosol_8] => H+ [extracellular space] + Xanthosine-e0 [extracellular space]
   Genes: HLX50_11315

3251. MNXR189026_c8
   H+ [extracellular space] + Xanthosine-e0 [extracellular space] => MNXM1 [cytosol_8] + MNXM1103769 [cytosol_8]
   Genes: HLX50_11315

3252. MNXR96907_c8_r
   MNXM1 [cytosol_8] + MNXM1105737 [cytosol_8] => H+ [extracellular space] + L-Carnitine [extracellular space]
   Genes: HLX50_02670

3253. MNXR96907_c5
   H+ [extracellular space] + L-Carnitine [extracellular space] => MNXM1 [cytosol_5] + MNXM1105737 [cytosol_5]
   Genes: HLX47_RS05570

3254. MNXR96905_e8
   L-Carnitine [extracellular space] + H2O [cytosol_8] + MNXM3 [cytosol_8] => MNXM1 [cytosol_8] + MNXM9 [cytosol_8] + MNXM40333 [cytosol_8] + MNXM1105737 [cytosol_8]
   Genes: HLX50_15400

3255. MNXR135764_c8_r
   Copper [extracellular space] + MNXM1 [cytosol_8] => H+ [extracellular space] + MNXM731166 [cytosol_8]
   Genes: HLX50_04975 or HLX50_10565 or HLX50_14695 or HLX50_15330

3256. MNXR96950_e8
   H2O [cytosol_8] + MNXM3 [cytosol_8] + MNXM731166 [cytosol_8] => Copper [extracellular space] + MNXM1 [cytosol_8] + MNXM9 [cytosol_8] + MNXM40333 [cytosol_8]
   Genes: HLX50_07305

3257. MNXR97325_c8_r
   MNXM1 [cytosol_8] + MNXM647 [cytosol_8] => H+ [extracellular space] + Deoxyguanosine-e0 [extracellular space]
   Genes: HLX50_11315

3258. MNXR97325_e5
   H+ [extracellular space] + Deoxyguanosine-e0 [extracellular space] => MNXM1 [cytosol_5] + MNXM647 [cytosol_5]
   Genes: HLX47_RS01785

3259. MNXR97325_c8
   H+ [extracellular space] + Deoxyguanosine-e0 [extracellular space] => MNXM1 [cytosol_8] + MNXM647 [cytosol_8]
   Genes: HLX50_11315

3260. ferrichrome transport via ton system (extracellular)
   MNXM1 [cytosol_8] => H+ [extracellular space] + Ferrichrome-e0 [extracellular space]
   Genes: HLX50_11245

3261. ferrichrome transport via ton system (extracellular)
   H+ [extracellular space] + Ferrichrome-e0 [extracellular space] => MNXM1 [cytosol_6]
   Genes: HLX48_RS00540

3262. MNXR153567_c5
   Ferrichrome-e0 [extracellular space] + MNXM3 [cytosol_5] + H2O [cytosol_5] => MNXM1 [cytosol_5] + MNXM9 [cytosol_5] + MNXM40333 [cytosol_5] + MNXM733435 [cytosol_5]
   Genes: HLX47_RS01020 or HLX47_RS03680 and HLX47_RS07310 or HLX47_RS00580 and HLX47_RS00590 and HLX47_RS00575 and HLX47_RS00585 or HLX47_RS03670 and HLX47_RS03675

3263. MNXR153567_c8
   Ferrichrome-e0 [extracellular space] + H2O [cytosol_8] + MNXM3 [cytosol_8] => MNXM1 [cytosol_8] + MNXM9 [cytosol_8] + MNXM40333 [cytosol_8] + MNXM733435 [cytosol_8]
   Genes: HLX50_11245

3264. MNXR188317_c8_r
   MNXM1 [cytosol_8] + MNXM1104434 [cytosol_8] => H+ [extracellular space] + LACT-e0 [extracellular space]
   Genes: HLX50_12750 or HLX50_12775

3265. MNXR188314_c8
   LACT-e0 [extracellular space] + H2O [cytosol_8] + MNXM3 [cytosol_8] => MNXM1 [cytosol_8] + MNXM9 [cytosol_8] + MNXM40333 [cytosol_8] + MNXM1104434 [cytosol_8]
   Genes: HLX50_08245

3266. MNXR188320_c8
   H+ [extracellular space] + MNXM1104434 [cytosol_8] => LACT-e0 [extracellular space] + MNXM1 [cytosol_8]
   Genes: HLX50_12750 or HLX50_12775

3267. MNXR188317_c8
   H+ [extracellular space] + LACT-e0 [extracellular space] => MNXM1 [cytosol_8] + MNXM1104434 [cytosol_8]
   Genes: HLX50_12750 or HLX50_12775

3268. MNXR101266_c8_r
   MNXM1 [cytosol_8] + MNXM1106164 [cytosol_8] => H+ [extracellular space] + L-Lysine [extracellular space]
   Genes: HLX50_19340

3269. MNXR101265_e8
   L-Lysine [extracellular space] + H2O [cytosol_8] + MNXM3 [cytosol_8] => MNXM1 [cytosol_8] + MNXM9 [cytosol_8] + MNXM40333 [cytosol_8] + MNXM1106164 [cytosol_8]
   Genes: HLX50_16305

3270. MNXR101267_e8
   H+ [extracellular space] + MNXM1106164 [cytosol_8] => L-Lysine [extracellular space] + MNXM1 [cytosol_8]
   Genes: HLX50_05440 or HLX50_14655 or HLX50_15590 or HLX50_18130

3271. MNXR101266_c8
   H+ [extracellular space] + L-Lysine [extracellular space] => MNXM1 [cytosol_8] + MNXM1106164 [cytosol_8]
   Genes: HLX50_19340

3272. MNXR138863_c8_r
   MNXM1 [cytosol_8] + MNXM730135 [cytosol_8] => H+ [extracellular space] + Thiamin [extracellular space]
   Genes: HLX50_15330

3273. MNXR138863_c5
   H+ [extracellular space] + Thiamin [extracellular space] => MNXM1 [cytosol_5] + MNXM730135 [cytosol_5]
   Genes: HLX47_RS04990

3274. MNXR104827_e8
   Thiamin [extracellular space] + H2O [cytosol_8] + MNXM3 [cytosol_8] => MNXM1 [cytosol_8] + MNXM9 [cytosol_8] + MNXM40333 [cytosol_8] + MNXM730135 [cytosol_8]
   Genes: HLX50_22035 and HLX50_22040 and HLX50_22045

3275. MNXR178938_c8_r
   MNXM1 [cytosol_8] + MNXM1106000 [cytosol_8] => H+ [extracellular space] + Maltose [extracellular space]
   Genes: HLX50_08245 or HLX50_12750

3276. MNXR188359_e5
   Maltose [extracellular space] + MNXM73 [cytosol_5] => MNXM23 [cytosol_5] + MNXM1104316 [cytosol_5]
   Genes: HLX47_RS01305 or (HLX47_RS05760 and HLX47_RS09260 and HLX47_RS10145 and HLX47_RS10150)

3277. MNXR178938_c5
   H+ [extracellular space] + Maltose [extracellular space] => MNXM1 [cytosol_5] + MNXM1106000 [cytosol_5]
   Genes: HLX47_RS04570 or HLX47_RS08990 or HLX47_RS12810

3278. MNXR174892_e8
   Maltose [extracellular space] + H2O [cytosol_8] + MNXM3 [cytosol_8] => MNXM1 [cytosol_8] + MNXM9 [cytosol_8] + MNXM40333 [cytosol_8] + MNXM1106000 [cytosol_8]
   Genes: HLX50_19845 or HLX50_23580

3279. MNXR100260_c8_r
   MNXM1 [cytosol_8] + MNXM37 [cytosol_8] => H+ [extracellular space] + L-Glutamine [extracellular space]
   Genes: HLX50_02890 or HLX50_04960

3280. MNXR100260_c5
   H+ [extracellular space] + L-Glutamine [extracellular space] => MNXM1 [cytosol_5] + MNXM37 [cytosol_5]
   Genes: HLX47_RS03575 or HLX47_RS07665

3281. MNXR100262_c5
   H+ [extracellular space] + MNXM37 [cytosol_5] => L-Glutamine [extracellular space] + MNXM1 [cytosol_5]
   Genes: HLX47_RS03575 or HLX47_RS07665

3282. MNXR100258_e8
   L-Glutamine [extracellular space] + H2O [cytosol_8] + MNXM3 [cytosol_8] => MNXM1 [cytosol_8] + MNXM9 [cytosol_8] + MNXM40333 [cytosol_8] + MNXM37 [cytosol_8]
   Genes: HLX50_09195 or HLX50_14885 or HLX50_16305 or (HLX50_16295 and HLX50_16305)

3283. MNXR153616_c8_r
   MNXM1 [cytosol_8] + MNXM729613 [cytosol_8] => H+ [extracellular space] + D-Fructose-e0 [extracellular space]
   Genes: HLX50_02890 or HLX50_12750

3284. MNXR153611_c8
   D-Fructose-e0 [extracellular space] + MNXM73 [cytosol_8] => MNXM23 [cytosol_8] + MNXM1104787 [cytosol_8]
   Genes: HLX50_22460

3285. MNXR135824_c8
   D-Fructose-e0 [extracellular space] + MNXM73 [cytosol_8] => MNXM23 [cytosol_8] + MNXM1107898 [cytosol_8]
   Genes: HLX50_22460

3286. MNXR153616_c8
   H+ [extracellular space] + D-Fructose-e0 [extracellular space] => MNXM1 [cytosol_8] + MNXM729613 [cytosol_8]
   Genes: HLX50_02890 or HLX50_12750

3287. MNXR151242_c8_r
   MNXM1 [cytosol_8] + MNXM738068 [cytosol_8] => H+ [extracellular space] + L-Cysteine [extracellular space]
   Genes: HLX50_15330

3288. MNXR151242_c6
   H+ [extracellular space] + L-Cysteine [extracellular space] => MNXM1 [cytosol_6] + MNXM738068 [cytosol_6]
   Genes: HLX48_RS05660

3289. MNXR97026_e6
   MNXM3 [cytosol_6] + H2O [cytosol_6] + MNXM738068 [cytosol_6] => L-Cysteine [extracellular space] + MNXM1 [cytosol_6] + MNXM40333 [cytosol_6] + MNXM9 [cytosol_6]
   Genes: HLX48_RS07380 and HLX48_RS07385

3290. MNXR151386_e5
   L-Cysteine [extracellular space] + MNXM3 [cytosol_5] + H2O [cytosol_5] => MNXM1 [cytosol_5] + MNXM9 [cytosol_5] + MNXM40333 [cytosol_5] + MNXM738068 [cytosol_5]
   Genes: HLX47_RS04110 or (HLX47_RS04125 and HLX47_RS04110)

3291. MNXR97026_e5
   MNXM3 [cytosol_5] + H2O [cytosol_5] + MNXM738068 [cytosol_5] => L-Cysteine [extracellular space] + MNXM1 [cytosol_5] + MNXM9 [cytosol_5] + MNXM40333 [cytosol_5]
   Genes: HLX47_RS00830 and HLX47_RS00835

3292. MNXR151242_e5
   H+ [extracellular space] + L-Cysteine [extracellular space] => MNXM1 [cytosol_5] + MNXM738068 [cytosol_5]
   Genes: HLX47_RS07545

3293. MNXR151386_e8
   L-Cysteine [extracellular space] + H2O [cytosol_8] + MNXM3 [cytosol_8] => MNXM1 [cytosol_8] + MNXM9 [cytosol_8] + MNXM40333 [cytosol_8] + MNXM738068 [cytosol_8]
   Genes: HLX50_16305

3294. MNXR123955_c8_r
   MNXM1 [cytosol_8] + MNXM2561 [cytosol_8] => H+ [extracellular space] + Salicin [extracellular space]
   Genes: HLX50_02675

3295. MNXR123955_c8
   H+ [extracellular space] + Salicin [extracellular space] => MNXM1 [cytosol_8] + MNXM2561 [cytosol_8]
   Genes: HLX50_02675

3296. MNXR137081_c8_r
   2 MNXM1 [cytosol_8] + MNXM1747 [cytosol_8] => 2 H+ [extracellular space] + Itaconate-e0 [extracellular space]
   Genes: HLX50_21430

3297. MNXR137081_c8
   2 H+ [extracellular space] + Itaconate-e0 [extracellular space] => 2 MNXM1 [cytosol_8] + MNXM1747 [cytosol_8]
   Genes: HLX50_21430

3298. MNXR97148_c8_r
   MNXM1 [cytosol_8] + MNXM544 [cytosol_8] => H+ [extracellular space] + D Arabinose [extracellular space]
   Genes: HLX50_12750 or HLX50_12775

3299. MNXR97148_c5
   H+ [extracellular space] + D Arabinose [extracellular space] => MNXM1 [cytosol_5] + MNXM544 [cytosol_5]
   Genes: HLX47_RS04990 or HLX47_RS05335 or HLX47_RS06200 or HLX47_RS08990 or HLX47_RS13250

3300. MNXR95934_c8
   D Arabinose [extracellular space] + H2O [cytosol_8] + MNXM3 [cytosol_8] => MNXM1 [cytosol_8] + MNXM9 [cytosol_8] + MNXM40333 [cytosol_8] + MNXM544 [cytosol_8]
   Genes: HLX50_08245

3301. MNXR137110_c8_r
   MNXM1 [cytosol_8] + MNXM726888 [cytosol_8] => H+ [extracellular space] + Cellobiose [extracellular space]
   Genes: HLX50_12750 or HLX50_12775

3302. MNXR96760_e8
   Cellobiose [extracellular space] => MNXM726888 [cytosol_8]

3303. MNXR96760_e8_r
   MNXM726888 [cytosol_8] => Cellobiose [extracellular space]

3304. MNXR96587_e8
   Cellobiose [extracellular space] + H2O [cytosol_8] + MNXM3 [cytosol_8] => MNXM1 [cytosol_8] + MNXM9 [cytosol_8] + MNXM40333 [cytosol_8] + MNXM726888 [cytosol_8]
   Genes: HLX50_01610

3305. MNXR95090_c8_r
   MNXM1 [cytosol_8] + MNXM729972 [cytosol_8] => H+ [extracellular space] + 5-Methylthio-D-ribose-e0 [extracellular space]

3306. MNXR95090_c8
   H+ [extracellular space] + 5-Methylthio-D-ribose-e0 [extracellular space] => MNXM1 [cytosol_8] + MNXM729972 [cytosol_8]

3307. MNXR153252_c8_r
   CO-e0 [extracellular space] + MNXM1 [cytosol_8] => H+ [extracellular space] + MNXM726638 [cytosol_8]

3308. MNXR153252_c8
   H+ [extracellular space] + MNXM726638 [cytosol_8] => CO-e0 [extracellular space] + MNXM1 [cytosol_8]

3309. MNXR134964_c8_r
   MNXM1 [cytosol_8] + MNXM42654 [cytosol_8] => H+ [extracellular space] + ARSENOBETAINE [extracellular space]
   Genes: HLX50_10990

3310. MNXR134963_c5
   ARSENOBETAINE [extracellular space] + MNXM3 [cytosol_5] + H2O [cytosol_5] => MNXM1 [cytosol_5] + MNXM9 [cytosol_5] + MNXM40333 [cytosol_5] + MNXM42654 [cytosol_5]
   Genes: HLX47_RS00650 and HLX47_RS00645

3311. MNXR134964_c8
   H+ [extracellular space] + ARSENOBETAINE [extracellular space] => MNXM1 [cytosol_8] + MNXM42654 [cytosol_8]
   Genes: HLX50_10990

3312. MNXR188273_c8_r
   MNXM1 [cytosol_8] + MNXM1103335 [cytosol_8] => H+ [extracellular space] + MNXM1103335 [extracellular space]
   Genes: HLX50_04165

3313. MNXR188273_e7
   H+ [extracellular space] + MNXM1103335 [extracellular space] => MNXM1 [cytosol_7] + MNXM1103335 [cytosol_7]
   Genes: HLX49_RS07160

3314. MNXR188273_e5
   H+ [extracellular space] + MNXM1103335 [extracellular space] => MNXM1 [cytosol_5] + MNXM1103335 [cytosol_5]
   Genes: HLX47_RS01785

3315. MNXR188273_c8
   H+ [extracellular space] + MNXM1103335 [extracellular space] => MNXM1 [cytosol_8] + MNXM1103335 [cytosol_8]
   Genes: HLX50_04165

3316. MNXR190866_c8_r
   MNXM1 [cytosol_8] + MNXM1104207 [cytosol_8] => H+ [extracellular space] + Cytidine [extracellular space]
   Genes: HLX50_04165

3317. MNXR190868_c6
   Cytidine [extracellular space] + Sodium [extracellular space] => MNXM27 [cytosol_6] + MNXM1104207 [cytosol_6]
   Genes: HLX48_RS12375

3318. MNXR190866_e5
   H+ [extracellular space] + Cytidine [extracellular space] => MNXM1 [cytosol_5] + MNXM1104207 [cytosol_5]
   Genes: HLX47_RS01785

3319. MNXR190868_e5
   Cytidine [extracellular space] + Sodium [extracellular space] => MNXM1104207 [cytosol_5] + MNXM27 [cytosol_5]
   Genes: HLX47_RS01040 or HLX47_RS01785 or HLX47_RS05770

3320. MNXR190866_c8
   H+ [extracellular space] + Cytidine [extracellular space] => MNXM1 [cytosol_8] + MNXM1104207 [cytosol_8]
   Genes: HLX50_04165

3321. MNXR104818_c8_r
   MNXM1 [cytosol_8] + MNXM420 [cytosol_8] => H+ [extracellular space] + Thymidine [extracellular space]
   Genes: HLX50_04165

3322. Thymidine transport in via proton symport
   H+ [extracellular space] + Thymidine [extracellular space] => H+ [c 13] + Thymidine [c 13]

3323. MNXR104819_e1
   Sodium [extracellular space] + Thymidine [extracellular space] => MNXM27 [cytosol_1] + MNXM420 [cytosol_1]

3324. MNXR104818_e7
   H+ [extracellular space] + Thymidine [extracellular space] => MNXM1 [cytosol_7] + MNXM420 [cytosol_7]
   Genes: HLX49_RS07160 or HLX49_RS10545

3325. MNXR104819_e7
   Sodium [extracellular space] + Thymidine [extracellular space] => MNXM27 [cytosol_7] + MNXM420 [cytosol_7]
   Genes: HLX49_RS07160

3326. MNXR104818_e2
   H+ [extracellular space] + Thymidine [extracellular space] => MNXM1 [cytosol_2] + MNXM420 [cytosol_2]
   Genes: HLX44_RS06790 or HLX44_RS11380 or HLX44_RS19590

3327. MNXR104818_e9
   H+ [extracellular space] + Thymidine [extracellular space] => MNXM1 [cytosol_9] + MNXM420 [cytosol_9]
   Genes: HLX52_04740

3328. MNXR104818_e5
   H+ [extracellular space] + Thymidine [extracellular space] => MNXM1 [cytosol_5] + MNXM420 [cytosol_5]
   Genes: HLX47_RS01785

3329. MNXR104819_e5
   Sodium [extracellular space] + Thymidine [extracellular space] => MNXM27 [cytosol_5] + MNXM420 [cytosol_5]
   Genes: HLX47_RS01040 or HLX47_RS01785 or HLX47_RS05770

3330. MNXR104818_c8
   H+ [extracellular space] + Thymidine [extracellular space] => MNXM1 [cytosol_8] + MNXM420 [cytosol_8]
   Genes: HLX50_04165

3331. MNXR97080_c8_r
   MNXM1 [cytosol_8] + MNXM625 [cytosol_8] => H+ [extracellular space] + Deoxyadenosine [extracellular space]
   Genes: HLX50_04165

3332. Deoxyadenosine transport in via proton symport
   H+ [extracellular space] + Deoxyadenosine [extracellular space] => H+ [c 13] + Deoxyadenosine [c 13]
   Genes: HLV40_RS09850

3333. MNXR97080_e7
   H+ [extracellular space] + Deoxyadenosine [extracellular space] => MNXM1 [cytosol_7] + MNXM625 [cytosol_7]
   Genes: HLX49_RS07160 or HLX49_RS10545

3334. MNXR97080_e9
   H+ [extracellular space] + Deoxyadenosine [extracellular space] => MNXM1 [cytosol_9] + MNXM625 [cytosol_9]
   Genes: HLX52_03500

3335. MNXR97080_e5
   H+ [extracellular space] + Deoxyadenosine [extracellular space] => MNXM1 [cytosol_5] + MNXM625 [cytosol_5]
   Genes: HLX47_RS01785

3336. MNXR97080_c8
   H+ [extracellular space] + Deoxyadenosine [extracellular space] => MNXM1 [cytosol_8] + MNXM625 [cytosol_8]
   Genes: HLX50_04165

3337. MNXR100583_c8_r
   MNXM1 [cytosol_8] + MNXM108 [cytosol_8] => H+ [extracellular space] + Hexadecanoate (n-C16:0) [extracellular space]
   Genes: HLX50_04445 and HLX50_03965

3338. MNXR100583_c6
   H+ [extracellular space] + Hexadecanoate (n-C16:0) [extracellular space] => MNXM1 [cytosol_6] + MNXM108 [cytosol_6]
   Genes: HLX48_RS10880

3339. MNXR100583_e5
   H+ [extracellular space] + Hexadecanoate (n-C16:0) [extracellular space] => MNXM1 [cytosol_5] + MNXM108 [cytosol_5]

3340. MNXR188609_c5
   H+ [extracellular space] + Hexadecanoate (n-C16:0) [extracellular space] + MNXM3 [cytosol_5] + MNXM727276 [cytosol_5] => 2 MNXM1 [cytosol_5] + MNXM11 [cytosol_5] + MNXM728294 [cytosol_5] + MNXM1106160 [cytosol_5]
   Genes: HLX47_RS07335 or HLX47_RS06920

3341. MNXR191010_e8
   H+ [extracellular space] + Hexadecanoate (n-C16:0) [extracellular space] + MNXM3 [cytosol_8] + MNXM727276 [cytosol_8] => MNXM1 [cytosol_8] + MNXM11 [cytosol_8] + MNXM728294 [cytosol_8] + MNXM1106160 [cytosol_8]
   Genes: HLX50_03260 or HLX50_05145 or HLX50_20295

3342. MNXR104971_c8_r
   MNXM1 [cytosol_8] + MNXM314 [cytosol_8] => H+ [extracellular space] + Tetradecanoate (n-C14:0) [extracellular space]
   Genes: HLX50_04445 and HLX50_03965

3343. MNXR104971_c6
   H+ [extracellular space] + Tetradecanoate (n-C14:0) [extracellular space] => MNXM1 [cytosol_6] + MNXM314 [cytosol_6]
   Genes: HLX48_RS10880

3344. MNXR104971_e5
   H+ [extracellular space] + Tetradecanoate (n-C14:0) [extracellular space] => MNXM1 [cytosol_5] + MNXM314 [cytosol_5]

3345. MNXR188940_c5
   H+ [extracellular space] + Tetradecanoate (n-C14:0) [extracellular space] + MNXM3 [cytosol_5] + MNXM727276 [cytosol_5] => 2 MNXM1 [cytosol_5] + MNXM11 [cytosol_5] + MNXM728294 [cytosol_5] + MNXM1104283 [cytosol_5]
   Genes: HLX47_RS07335 or HLX47_RS06920

3346. MNXR191006_e8
   H+ [extracellular space] + Tetradecanoate (n-C14:0) [extracellular space] + MNXM3 [cytosol_8] + MNXM727276 [cytosol_8] => MNXM1 [cytosol_8] + MNXM11 [cytosol_8] + MNXM728294 [cytosol_8] + MNXM1104283 [cytosol_8]
   Genes: HLX50_03260 or HLX50_05145 or HLX50_20295

3347. MNXR123973_c8_r
   2 MNXM1 [cytosol_8] + MNXM2690 [extracellular space] => 2 H+ [extracellular space] + MNXM2690 [cytosol_8]
   Genes: HLX50_11235

3348. MNXR123973_c8
   2 H+ [extracellular space] + MNXM2690 [cytosol_8] => 2 MNXM1 [cytosol_8] + MNXM2690 [extracellular space]
   Genes: HLX50_11235

3349. MNXR104850_c8_r
   MNXM1 [cytosol_8] + MNXM142 [cytosol_8] => H+ [extracellular space] + L-Threonine [extracellular space]

3350. MNXR104849_e8
   L-Threonine [extracellular space] + H2O [cytosol_8] + MNXM3 [cytosol_8] => MNXM1 [cytosol_8] + MNXM9 [cytosol_8] + MNXM40333 [cytosol_8] + MNXM142 [cytosol_8]
   Genes: HLX50_14025 or HLX50_16305

3351. MNXR104851_e8
   H+ [extracellular space] + MNXM142 [cytosol_8] => L-Threonine [extracellular space] + MNXM1 [cytosol_8]
   Genes: HLX50_00360

3352. MNXR104850_c8
   H+ [extracellular space] + L-Threonine [extracellular space] => MNXM1 [cytosol_8] + MNXM142 [cytosol_8]

3353. MNXR104352_c8_r
   MNXM1 [cytosol_8] + MNXM737787 [cytosol_8] => H+ [extracellular space] + L-Serine [extracellular space]

3354. MNXR104351_e8
   L-Serine [extracellular space] + H2O [cytosol_8] + MNXM3 [cytosol_8] => MNXM1 [cytosol_8] + MNXM9 [cytosol_8] + MNXM40333 [cytosol_8] + MNXM737787 [cytosol_8]
   Genes: HLX50_16305

3355. MNXR103053_c8_r
   MNXM1 [cytosol_8] + MNXM734864 [cytosol_8] => H+ [extracellular space] + (R)-Pantothenate [extracellular space]

3356. MNXR103053_c5
   H+ [extracellular space] + (R)-Pantothenate [extracellular space] => MNXM1 [cytosol_5] + MNXM734864 [cytosol_5]

3357. MNXR103054_e8
   Sodium [extracellular space] + (R)-Pantothenate [extracellular space] => MNXM27 [cytosol_8] + MNXM734864 [cytosol_8]
   Genes: HLX50_05170

3358. MNXR101803_e8
   H+ [extracellular space] + MNXM27 [cytosol_8] => Sodium [extracellular space] + MNXM1 [cytosol_8]
   Genes: HLX50_18795 or HLX50_19920 or HLX50_19930 or HLX50_19935 or HLX50_19940 or HLX50_19945 or HLX50_19950 or HLX50_19960 or HLX50_23960

3359. MNXR99612_c8_r
   MNXM1 [cytosol_8] + MNXM617 [cytosol_8] => H+ [extracellular space] + Folate [extracellular space]

3360. MNXR99612_c5
   H+ [extracellular space] + Folate [extracellular space] => MNXM1 [cytosol_5] + MNXM617 [cytosol_5]

3361. MNXR146809_e8
   Folate [extracellular space] => MNXM617 [cytosol_8]

3362. MNXR99612_c8
   H+ [extracellular space] + Folate [extracellular space] => MNXM1 [cytosol_8] + MNXM617 [cytosol_8]

3363. MNXR103340_c8_r
   MNXM1 [cytosol_8] + MNXM118 [cytosol_8] => H+ [extracellular space] + Putrescine [extracellular space]

3364. MNXR103340_c6
   H+ [extracellular space] + Putrescine [extracellular space] => MNXM1 [cytosol_6] + MNXM118 [cytosol_6]

3365. MNXR103338_e5
   Putrescine [extracellular space] + MNXM3 [cytosol_5] + H2O [cytosol_5] => MNXM1 [cytosol_5] + MNXM9 [cytosol_5] + MNXM40333 [cytosol_5] + MNXM118 [cytosol_5]
   Genes: HLX47_RS05670 or HLX47_RS07270 or (HLX47_RS10055 and HLX47_RS10060 and HLX47_RS10070 and HLX47_RS10065)

3366. MNXR103341_c5
   H+ [extracellular space] + MNXM118 [cytosol_5] => Putrescine [extracellular space] + MNXM1 [cytosol_5]
   Genes: HLX47_RS04270 or HLX47_RS04990

3367. MNXR103340_c5
   H+ [extracellular space] + Putrescine [extracellular space] => MNXM1 [cytosol_5] + MNXM118 [cytosol_5]
   Genes: HLX47_RS04270 or HLX47_RS04990

3368. MNXR103338_e8
   Putrescine [extracellular space] + H2O [cytosol_8] + MNXM3 [cytosol_8] => MNXM1 [cytosol_8] + MNXM9 [cytosol_8] + MNXM40333 [cytosol_8] + MNXM118 [cytosol_8]
   Genes: HLX50_09945 or HLX50_15295 or HLX50_19845 or HLX50_20795

3369. MNXR105003_c8_r
   MNXM1 [cytosol_8] + MNXM76 [cytosol_8] => H+ [extracellular space] + L-Tyrosine [extracellular space]

3370. MNXR105003_c5
   H+ [extracellular space] + L-Tyrosine [extracellular space] => MNXM1 [cytosol_5] + MNXM76 [cytosol_5]
   Genes: HLX47_RS04270 or HLX47_RS03575 or HLX47_RS06260 or HLX47_RS07955 or HLX47_RS10960

3371. MNXR105005_c5
   H+ [extracellular space] + MNXM76 [cytosol_5] => L-Tyrosine [extracellular space] + MNXM1 [cytosol_5]
   Genes: HLX47_RS04270 or HLX47_RS03575 or HLX47_RS06260 or HLX47_RS07955 or HLX47_RS10960

3372. MNXR174895_e8
   L-Tyrosine [extracellular space] + H2O [cytosol_8] + MNXM3 [cytosol_8] => MNXM1 [cytosol_8] + MNXM9 [cytosol_8] + MNXM40333 [cytosol_8] + MNXM76 [cytosol_8]
   Genes: HLX50_16305

3373. MNXR146002_c8_r
   MNXM1 [cytosol_8] + MNXM741664 [cytosol_8] => H+ [extracellular space] + L-Phenylalanine [extracellular space]

3374. MNXR146002_c5
   H+ [extracellular space] + L-Phenylalanine [extracellular space] => MNXM1 [cytosol_5] + MNXM741664 [cytosol_5]
   Genes: HLX47_RS04270 or HLX47_RS03575 or HLX47_RS07955 or HLX47_RS10960

3375. MNXR123979_e8
   L-Phenylalanine [extracellular space] + H2O [cytosol_8] + MNXM3 [cytosol_8] => MNXM1 [cytosol_8] + MNXM9 [cytosol_8] + MNXM40333 [cytosol_8] + MNXM741664 [cytosol_8]
   Genes: HLX50_16305

3376. MNXR101490_c8_r
   MNXM1 [cytosol_8] + MNXM738804 [cytosol_8] => H+ [extracellular space] + L-Methionine [extracellular space]